1496.1556.PATRIC.KEGGprot.bhi (csbl/cdifficile_diet_interactions): Tyrosine metabolism
Organism: an organism or community that the file does not name
5 reactions and 7 genes.
The model file names no subsystems; reactions are grouped by the subsystem or pathway that their identifiers have in BiGG, VMH, KEGG or MetaCyc, so a group may be only a fragment of its pathway.
The model names genes by KEGG entries, such as pfu:PF0075. These are probably homologs, not this organism's own genes.

- 3,4-Dihydroxymandelaldehyde + NADH + H+ <-> 3,4-Dihydroxyphenylethyleneglycol + NAD in the cytosol. 3,4-Dihydroxyphenylglycolaldehyde Reductase (EC 1.1.1.1), encoded by pfu:PF0075 or pdc:CDIF630_03291 or cdf:CD630_03340 or toc:Toce_0214 or pdc:CDIF630_03250.
- 3-Fumarylpyruvate + H2O -> Fumarate + Pyruvate + H+ in the cytosol. 3-Fumarylpyruvate Fumarylhydrolase (EC 3.7.1.-, 3.7.1.20, 3.7.1.5), encoded by aqt:FN924_17550 or gej:A0V43_04730.
- O2 + Homogentisate -> H+ + 4-Maleylacetoacetate in the cytosol. Homogentisate 1,2-dioxygenase (EC 1.13.11.5), no gene assigned.
- 4-Maleylacetoacetate <-> Fumarylacetoacetate in the cytosol. 4-Maleylacetoacetate cis-trans-isomerase (EC 5.2.1.2), no gene assigned.
- Fumarylacetoacetate + H2O -> H+ + Fumarate + Acetoacetate in the cytosol. 4-Fumarylacetoacetate Fumarylhydrolase (EC 3.7.1.2), no gene assigned.

Genes: pfu:PF0075, pdc:CDIF630_03291, cdf:CD630_03340, toc:Toce_0214, pdc:CDIF630_03250, aqt:FN924_17550, gej:A0V43_04730